D-galactarate degradation II in an organism or community that the file does not name
Subsystem of GCA_036503815.1 (dienerlab/2026_strain_course), a genome-scale metabolic model of an organism or community that the file does not name. It holds 3 reactions and 10 genes.

- D-Mucic acid -> H2O + 5-Dehydro-4-deoxy-D-glucarate in the cytosol. galactarate hydro-lyase (5-dehydro-4-deoxy-D-glucarate-forming) (EC 4.2.1.42), encoded by AP027764_1_637 or AP027764_1_673.
- H+ + 5-Dehydro-4-deoxy-D-glucarate -> H2O + CO2 + 2,5-Dioxopentanoate in the cytosol. 5-Dehydro-4-deoxy-D-glucarate hydro-lyase (decarboxylating) (EC 4.2.1.41), no gene assigned.
- H2O + NADP + 2,5-Dioxopentanoate <-> 2 H+ + NADPH + 2-Oxoglutarate in the cytosol. 2,5-dioxopentanoate:NADP+ 5-oxidoreductase (EC 1.2.1.3), encoded by AP027764_1_1132 or AP027764_1_131 or AP027764_1_2346 or AP027764_1_2454 or AP027764_1_2478 or AP027764_1_2542 or AP027764_1_2605 or AP027764_1_3505.